CoolingWater_MM_SEED_model (rprops/Ramlibacter--CW): Butanoate metabolism
Organism: an organism or community that the file does not name
5 reactions and 14 genes.
The model file names no subsystems; reactions are grouped by the subsystem or pathway that their identifiers have in BiGG, VMH, KEGG or MetaCyc, so a group may be only a fragment of its pathway.

reaction | equation | compartment | EC | gene rule | PMID
rxn02115_c1: Acetoin racemase c1 | ACTN <-> (S)-Acetoin | cytosol_1 | 5.1.2.4 | Ga0182881_11392 | -
rxn02115_c2: Acetoin racemase c2 | ACTN <-> (S)-Acetoin | cytosol_2 | 5.1.2.4 | Ga0182890_106169 | -
rxn00988_c2: Acetoacetate CoA ligase AMP forming c2 | ATP + CoA + Acetoacetate -> PPi + AMP + H+ + Acetoacetyl-CoA | cytosol_2 | 6.2.1.16 | Ga0182890_1024 and unknown gene | -
rxn02115_c3: Acetoin racemase c3 | ACTN <-> (S)-Acetoin | cytosol_3 | 5.1.2.4 | Ga0182879_106741 | -
rxn00988_c3: Acetoacetate CoA ligase AMP forming c3 | ATP + CoA + Acetoacetate -> PPi + AMP + H+ + Acetoacetyl-CoA | cytosol_3 | 6.2.1.16 | Ga0182879_10275 or (unknown gene and (Ga0182879_100110 or Ga0182879_105886 or Ga0182879_10373 or Ga0182879_10483 or Ga0182879_100412 or Ga0182879_10856 or Ga0182879_10641 or Ga0182879_10585 or Ga0182879_109853)) | -